One subsystem of Path2Models BMID000000142272, a genome-scale metabolic model of Francisella tularensis subsp. holarctica FSC200: 7 reactions and 8 genes.
The model assigns no subsystems; reactions are grouped by the KEGG pathway of their KEGG reaction, so a group may be only a fragment of its pathway. Arrows are two-way because the pipeline did not curate directions.

1. L-Glutamine amidohydrolase, EC 1.4.1.13, 1.4.7.1, 3.5.1.2, 3.5.1.38, 4.3.3.6, 6.3.5.4, 6.3.5.5
   H2O + L-glutamine zwitterion ⇌ NH4(+) + L-glutamate  (intracellular)
   Genes: FTS_1849 or FTS_1848

2. L-Glutamate:NADP+ oxidoreductase (deaminating), EC 1.4.1.13, 1.4.1.2, 1.4.1.3, 1.4.1.4
   H2O + NADP(+) + L-glutamate ⇌ H(+) + NH4(+) + 2-oxoglutarate + NADPH  (intracellular)
   Genes: FTS_0265 or FTS_0376 or FTS_0783

3. L-glutamate:NAD+ oxidoreductase (deaminating), EC 1.4.1.2, 1.4.1.3, 1.4.1.4
   H2O + NAD(+) + L-glutamate ⇌ H(+) + NADH(2-) + NH4(+) + 2-oxoglutarate  (intracellular)
   Genes: FTS_0265 or FTS_0376 or FTS_0783

4. D-Glutamine amidohydrolase, EC 3.5.1.2, 3.5.1.35, 3.5.1.38
   NH4(+) + D-glutamate ⇌ D-glutamine + H2O  (intracellular)
   Genes: FTS_1849

5. glutamate racemase, EC 5.1.1.3
   L-glutamate ⇌ D-glutamate  (intracellular)
   Genes: FTS_0747

6. UDP-N-acetylmuramoyl-L-alanine:D-glutamate ligase(ADP-forming), EC 6.3.2.9
   H(+) + ADP + phosphate + UDP-N-acetylmuramoyl-L-alanyl-D-glutamate(4-) ⇌ UDP-N-acetylmuramoyl-L-alaninate(3-) + ATP + D-glutamate  (intracellular)
   Genes: FTS_1575

7. UDP-N-acetylmuramate:L-alanine ligase (ADP-forming), EC 6.3.2.8
   H(+) + UDP-N-acetylmuramoyl-L-alaninate(3-) + ADP + phosphate ⇌ ATP + L-alanine zwitterion + UDP-N-acetyl-alpha-D-muramate  (intracellular)
   Genes: FTS_0168

Genes: FTS_0265, FTS_0376, FTS_0783, FTS_1849, FTS_1848, FTS_0168, FTS_1575, FTS_0747

Subsystem: D-Glutamine and D-glutamate metabolism